# De Novo Triacylglycerol Biosynthesis TG(18:0/24:1(15Z)/24:0) (SMP0018559, PW019434)

Organism: Homo sapiens
Category: Metabolite Pathway / Metabolic

## Description
A triglyceride (TG, triacylglycerol, TAG, or triacylglyceride) is an ester derived from glycerol and three fatty acids. Triglycerides are the main constituents of body fat in humans and other animals, as well as vegetable fat. They are also present in the blood to enable the bidirectional transference of adipose fat and blood glucose from the liver, and are a major component of human skin oils. (Wikipedia) De novo biosynthesis of triglycerides is also known as the phosphatidic acid pathway, and it is mainly associated with the liver and adipose tissue. All membrane-localized enzymes are coloured dark green in the image. First, dihydroxyacetone phosphate (or glycerone phosphate) from glycolysis is used by the cytosolic enzyme glycerol-3-phosphate dehydrogenase [NAD(+)] to synthesize sn-glycerol 3-phosphate. Second, the mitochondrial outer membrane enzyme glycerol-3-phosphate acyltransferase esterifies an acyl-group to the sn-1 position of sn-glycerol 3-phosphate to form 1-acyl-sn-glycerol 3-phosphate (lysophosphatidic acid or LPA). The next three steps are localized to the endoplasmic reticulum membrane. The enzyme 1-acyl-sn-glycerol-3-phosphate acyltransferase converts LPA into phosphatidic acid (1,2-diacyl-sn-glycerol 3-phosphate) by esterifying an acyl-group to the sn-2 position of the glycerol backbone. Next, magnesium-dependent phosphatidate phosphatase catalyzes the conversion of phosphatidic acid into diacylglycerol. Last, the enzyme diacylglycerol O-acyltransferase synthesizes triacylglycerol from diacylglycerol and a fatty acyl-CoA.

## Proteins
Glycerol-3-phosphate acyltransferase 1, mitochondrial (GPAM, Q9HCL2); Glycerol-3-phosphate dehydrogenase [NAD(+)], cytoplasmic (GPD1, P21695); 1-acyl-sn-glycerol-3-phosphate acyltransferase alpha (AGPAT1, Q99943); Diacylglycerol O-acyltransferase 1 (DGAT1, O75907); Phosphatidate phosphatase LPIN1 (LPIN1, Q14693)

## Metabolites
Coenzyme A; DG(18:0/24:1(15Z)/0:0); Dihydroxyacetone phosphate; Glycerol 3-phosphate; Hydrogen Ion; LPA(18:0/0:0); NAD; NADH; Nervonoyl-CoA; PA(18:0/24:1(15Z)); Phosphate; Stearoyl-CoA; TG(18:0/24:1(15Z)/24:0); Tetracosanoyl-CoA; Water

## Reactions
1. NADH + Dihydroxyacetone phosphate + Hydrogen Ion => NAD + Glycerol 3-phosphate; catalysed by Glycerol-3-phosphate dehydrogenase [NAD(+)], cytoplasmic (GPD1)
2. Stearoyl-CoA + Glycerol 3-phosphate => Coenzyme A + LPA(18:0/0:0); catalysed by Glycerol-3-phosphate acyltransferase 1, mitochondrial (GPAM)
3. Nervonoyl-CoA + LPA(18:0/0:0) => Coenzyme A + PA(18:0/24:1(15Z)); catalysed by 1-acyl-sn-glycerol-3-phosphate acyltransferase alpha (AGPAT1)
4. Water + PA(18:0/24:1(15Z)) => DG(18:0/24:1(15Z)/0:0) + Phosphate; catalysed by Phosphatidate phosphatase LPIN1 (LPIN1)
5. Tetracosanoyl-CoA + DG(18:0/24:1(15Z)/0:0) => Coenzyme A + TG(18:0/24:1(15Z)/24:0); catalysed by Diacylglycerol O-acyltransferase 1 (DGAT1)

## Linked pathways
Glycolysis via Dihydroxyacetone phosphate

## References
PMID 18238778, PMID 21873652, PMID 16214399, PMID 8944226, PMID 24549054, PMID 7772607, PMID 14702039, PMID 17974005